bin20.mdl (vicru93/Community-scale-metabolic-modelling-in-AD): Murein Recycling
Organism: an organism or community that the file does not name
4 reactions and 12 genes.
The model file names no subsystems; reactions are grouped by the subsystem or pathway that their identifiers have in BiGG, VMH, KEGG or MetaCyc, so a group may be only a fragment of its pathway.

reaction | equation | compartment | EC | gene rule | PMID
rxn08895_c0: murein D,D-endopeptidase (murein4px4p) (periplasm) | H2O + two disacharide linked murein units, tetrapeptide corsslinked tetrapeptide (A2pm->D-ala) (middle of chain) <-> two linked disacharide tetrapeptide murein units (uncrosslinked, middle of chain) | cytosol | - | bin20.fa_assembly.RAST.CDS.2813 and bin20.fa_assembly.RAST.CDS.1842_mRNA and bin20.fa_assembly.RAST.CDS.1200 and bin20.fa_assembly.RAST.CDS.2813_mRNA and bin20.fa_assembly.RAST.CDS.1200_mRNA and bin20.fa_assembly.RAST.CDS.1842 | -
rxn08136_c0: 1,6-anhydrous-N-Acetylmuramate kinase | H2O + ATP + 1,6-anhydrous-N-Acetylmuramate -> ADP + MurNAc 6-phosphate | cytosol | - | (bin20.fa_assembly.RAST.CDS.2711 and bin20.fa_assembly.RAST.CDS.2711_mRNA) or bin20.fa_assembly.RAST.CDS.2711 | -
rxn09359_c0: UDP-N-acetylmuramoyl-L-alanyl-D-gamma-glutamyl-meso-2,6-diaminopimelate-D-alanine L,D-carboxypeptidase | H2O + UDP-N-acetylmuramoyl-L-alanyl-D-gamma-glutamyl-meso-2,6-diaminopimelate-D-alanine <-> D-Alanine + UDP-N-acetylmuramoyl-L-alanyl-D-gamma-glutamyl-meso-2-6-diaminopimelate | cytosol | - | bin20.fa_assembly.RAST.CDS.2495_mRNA and bin20.fa_assembly.RAST.CDS.558_mRNA and bin20.fa_assembly.RAST.CDS.2495 and bin20.fa_assembly.RAST.CDS.558 | -
rxn08898_c0: murein D,D-endopeptidase (murein4px4px4p) (periplasm) | H2O + three disacharide linked murein units (tetrapeptide crosslinked tetrapeptide (A2pm->D-ala) & tetrapeptide corsslinked tetrapeptide (A2pm->D-ala)) (middle of chain) <-> three disacharide linked murein units (tetrapeptide crosslinked tetrapeptide (A2pm->D-ala), one uncrosslinked tetrapaptide) (middle of chain) | cytosol | - | bin20.fa_assembly.RAST.CDS.2813 and bin20.fa_assembly.RAST.CDS.1842_mRNA and bin20.fa_assembly.RAST.CDS.1200 and bin20.fa_assembly.RAST.CDS.2813_mRNA and bin20.fa_assembly.RAST.CDS.1200_mRNA and bin20.fa_assembly.RAST.CDS.1842 | -

Genes: bin20.fa_assembly.RAST.CDS.2813, bin20.fa_assembly.RAST.CDS.1842_mRNA, bin20.fa_assembly.RAST.CDS.1200, bin20.fa_assembly.RAST.CDS.2813_mRNA, bin20.fa_assembly.RAST.CDS.1200_mRNA, bin20.fa_assembly.RAST.CDS.1842, bin20.fa_assembly.RAST.CDS.2711, bin20.fa_assembly.RAST.CDS.2711_mRNA, bin20.fa_assembly.RAST.CDS.2495_mRNA, bin20.fa_assembly.RAST.CDS.558_mRNA, bin20.fa_assembly.RAST.CDS.2495, bin20.fa_assembly.RAST.CDS.558